De Novo Triacylglycerol Biosynthesis TG(i-20:0/a-17:0/14:0) (SMP0040275, PW041179)

Organism: Homo sapiens
Category: Metabolic

Description
A triglyceride (TG, triacylglycerol, TAG, or triacylglyceride) is an ester derived from glycerol and three fatty acids. Triglycerides are the main constituents of body fat in humans and other animals, as well as vegetable fat. They are also present in the blood to enable the bidirectional transference of adipose fat and blood glucose from the liver, and are a major component of human skin oils. (Wikipedia) De novo biosynthesis of triglycerides is also known as the phosphatidic acid pathway, and it is mainly associated with the liver and adipose tissue. All membrane-localized enzymes are coloured dark green in the image. First, dihydroxyacetone phosphate (or glycerone phosphate) from glycolysis is used by the cytosolic enzyme glycerol-3-phosphate dehydrogenase [NAD(+)] to synthesize sn-glycerol 3-phosphate. Second, the mitochondrial outer membrane enzyme glycerol-3-phosphate acyltransferase esterifies an acyl-group to the sn-1 position of sn-glycerol 3-phosphate to form 1-acyl-sn-glycerol 3-phosphate (lysophosphatidic acid or LPA). The next three steps are localized to the endoplasmic reticulum membrane. The enzyme 1-acyl-sn-glycerol-3-phosphate acyltransferase converts LPA into phosphatidic acid (1,2-diacyl-sn-glycerol 3-phosphate) by esterifying an acyl-group to the sn-2 position of the glycerol backbone. Next, magnesium-dependent phosphatidate phosphatase catalyzes the conversion of phosphatidic acid into diacylglycerol. Last, the enzyme diacylglycerol O-acyltransferase synthesizes triacylglycerol from diacylglycerol and a fatty acyl-CoA.

Steps
1. NADH + Dihydroxyacetone phosphate + Hydrogen Ion => NAD + Glycerol 3-phosphate; catalysed by Glycerol-3-phosphate dehydrogenase [NAD(+)], cytoplasmic (GPD1)
2. Isoeicosanoyl-CoA + Glycerol 3-phosphate => Coenzyme A + LPA(i-20:0/0:0); catalysed by Glycerol-3-phosphate acyltransferase 1, mitochondrial (GPAM)
3. Anteisoheptadecanoyl-CoA + LPA(i-20:0/0:0) => Coenzyme A + PA(i-20:0/a-17:0); catalysed by 1-acyl-sn-glycerol-3-phosphate acyltransferase alpha (AGPAT1)
4. Water + PA(i-20:0/a-17:0) => DG(i-20:0/a-17:0/0:0) + Phosphate; catalysed by Phosphatidate phosphatase LPIN1 (LPIN1)
5. DG(i-20:0/a-17:0/0:0) + Tetradecanoyl-CoA => Coenzyme A + TG(i-20:0/a-17:0/14:0); catalysed by Diacylglycerol O-acyltransferase 1 (DGAT1)

Linked pathways
Glycolysis via Dihydroxyacetone phosphate

Proteins
Glycerol-3-phosphate acyltransferase 1, mitochondrial (GPAM, Q9HCL2); Glycerol-3-phosphate dehydrogenase [NAD(+)], cytoplasmic (GPD1, P21695); 1-acyl-sn-glycerol-3-phosphate acyltransferase alpha (AGPAT1, Q99943); Diacylglycerol O-acyltransferase 1 (DGAT1, O75907); Phosphatidate phosphatase LPIN1 (LPIN1, Q14693)

Metabolites
Anteisoheptadecanoyl-CoA; Coenzyme A; DG(i-20:0/a-17:0/0:0); Dihydroxyacetone phosphate; Glycerol 3-phosphate; Hydrogen Ion; Isoeicosanoyl-CoA; LPA(i-20:0/0:0); NAD; NADH; PA(i-20:0/a-17:0); Phosphate; TG(i-20:0/a-17:0/14:0); Tetradecanoyl-CoA; Water

References
PMID 18238778, PMID 21873652, PMID 16214399, PMID 8944226, PMID 24549054, PMID 7772607, PMID 14702039, PMID 17974005